Recon3D_consistent (saracardoso/Metabolic_Models): Pentose phosphate pathway
Organism: Homo sapiens
20 reactions and 10 genes.
The model file names no subsystems; reactions are grouped by the subsystem or pathway that their identifiers have in BiGG, VMH, KEGG or MetaCyc, so a group may be only a fragment of its pathway.

reaction | equation | compartment | EC | gene rule | PMID
Glucose-6-phosphate dehydrogenase, endoplasmic reticulum | D-Glucose 6-phosphate + NAD+ <-> 6-phospho-D-glucono-1,5-lactone + H+ + NADH | endoplasmic reticulum | 1.1.1.363, 1.1.1.388 | H6PD | -
Glucose 6 phosphate dehydrogenase  endoplasmic reticulum | D-Glucose 6-phosphate + NADP+ <-> 6-phospho-D-glucono-1,5-lactone + H+ + NADPH | endoplasmic reticulum | 1.1.1.363, 1.1.1.49 | H6PD or G6PD | -
6-phosphogluconolactonase, endoplasmic reticulum | 6-phospho-D-glucono-1,5-lactone + H2O -> 6-Phospho-D-gluconate + H+ | endoplasmic reticulum | 3.1.1.31 | H6PD | -
Phosphogluconate dehydrogenase, endoplasmic reticulum | 6-Phospho-D-gluconate + NADP+ -> CO2 + NADPH + D-Ribulose 5-phosphate | endoplasmic reticulum | 1.1.1.44, 1.1.1.351 | PGD | -
D-Ribose-5-phosphate ketol-isomerase Pentose phosphate pathway EC:5.3.1.6 | Alpha-D-Ribose 5-phosphate <-> D-Ribulose 5-phosphate | endoplasmic reticulum | 5.3.1.6 | RPIA | -
Xylitol:NAD oxidoreductase Pentose and glucuronate interconversions EC:1.1.1.15 | NAD+ + Xylitol <-> H+ + NADH + L-Xylulose | cytosol | 1.1.1.14, 1.1.1.10, 1.1.1.15 | - | -
L-Arabinitol 4-Dehydrogenase | D-Arabitol + NAD+ <-> H+ + NADH + L-Xylulose | cytosol | - | - | -
Glucose 6-Phosphate Dehydrogenase | 3 D-Glucose 6-phosphate + 3 NADP+ -> 3 6-phospho-D-glucono-1,5-lactone + 3 H+ + 3 NADPH | cytosol | - | G6PD | -
6-Phosphogluconolactonase | 3 6-phospho-D-glucono-1,5-lactone + 3 H2O -> 3 6-Phospho-D-gluconate + 3 H+ | cytosol | - | PGLS | -
Phosphogluconate Dehydrogenase | 3 6-Phospho-D-gluconate + 3 NADP+ -> 3 CO2 + 3 NADPH + 3 D-Ribulose 5-phosphate | cytosol | - | PGD | -
Ribulose 5-phosphate 3-epimerase | D-Ribulose 5-phosphate <-> D-Xylulose 5-phosphate | cytosol | 5.1.3.1 | RPE or RPE | -
Transketolase | Alpha-D-Ribose 5-phosphate + D-Xylulose 5-phosphate <-> Glyceraldehyde 3-phosphate + Sedoheptulose 7-phosphate | cytosol | 2.2.1.1 | TKT or TKTL2 or TKTL1 | -
Transaldolase | Glyceraldehyde 3-phosphate + Sedoheptulose 7-phosphate <-> D-Erythrose 4-phosphate + D-Fructose 6-phosphate | cytosol | 2.2.1.2 | TALDO1 | -
Transketolase | D-Erythrose 4-phosphate + D-Xylulose 5-phosphate <-> D-Fructose 6-phosphate + Glyceraldehyde 3-phosphate | cytosol | 2.2.1.1 | TKT or TKTL2 or TKTL1 | -
Ribulose 5-Phosphate 3-Epimerase | 2 D-Ribulose 5-phosphate <-> 2 D-Xylulose 5-phosphate | cytosol | - | RPE or RPE | -
Ribose-5-phosphate isomerase | Alpha-D-Ribose 5-phosphate <-> D-Ribulose 5-phosphate | cytosol | 5.3.1.6 | RPIA | -
Phosphogluconate dehydrogenase | 6-Phospho-D-gluconate + NADP+ -> CO2 + NADPH + D-Ribulose 5-phosphate | cytosol | 1.1.1.44, 1.1.1.351 | PGD | -
6-phosphogluconolactonase | 6-phospho-D-glucono-1,5-lactone + H2O -> 6-Phospho-D-gluconate + H+ | cytosol | 3.1.1.31 | PGLS | -
Glucose 6-phosphate dehydrogenase | D-Glucose 6-phosphate + NADP+ <-> 6-phospho-D-glucono-1,5-lactone + H+ + NADPH | cytosol | 1.1.1.363, 1.1.1.49 | G6PD | -
Ribitol:NAD+ 2-oxidoreductase Pentose and glucuronate interconversions EC:1.1.1.56 | H+ + NADH + D-Ribose <-> NAD+ + Ribitol | cytosol | 1.1.1.21 | - | -

Genes: H6PD, G6PD, PGD, RPIA, RPE, TALDO1, TKT, TKTL2, TKTL1, PGLS